output_pathwaytools_IAI1 (PaulineGHG/aucomana): L-methionine biosynthesis I
Organism: an organism or community that the file does not name
5 reactions and 6 genes.

- L-homoserine + succinyl-CoA -> O-succinyl-L-homoserine + coenzyme A in the cytosol. homoserine transsuccinylase, encoded by ECIAI1_4233.
- O-succinyl-L-homoserine + L-cysteine <-> L-cystathionine + H+ + succinate in the cytosol. cystathionine gamma-synthase, PLP-dependent, encoded by ECIAI1_4148.
- L-cystathionine + H2O -> L-homocysteine + pyruvate + ammonium in the cytosol. bifunctional beta-cystathionase, PLP-dependent and regulator of maltose regulon, encoded by (ECIAI1_1673) or (ECIAI1_3156).
- 5-methyltetrahydropteroyl tri-L-glutamate + L-homocysteine -> tetrahydropteroyl tri-L-glutamate + L-methionine in the cytosol. 5-methyltetrahydropteroyltriglutamate- homocysteine S-methyltransferase, encoded by ECIAI1_4024.
- L-homocysteine + a 5-methyltetrahydrofolate -> L-methionine + a tetrahydrofolate in the cytosol. homocysteine-N5-methyltetrahydrofolate transmethylase, B12-dependent, encoded by ECIAI1_4241.

Genes: ECIAI1_1673, ECIAI1_3156, ECIAI1_4024, ECIAI1_4241, ECIAI1_4233, ECIAI1_4148